Path2Models BMID000000140265: Propanoate metabolism
Organism: Leuconostoc gasicomitatum (strain DSM 15947 / CECT 5767 / JCM 12535 / LMG 18811 / TB1-10)
6 reactions and 12 genes.
The model assigns no subsystems; reactions are grouped by the KEGG pathway of their KEGG reaction, so a group may be only a fragment of its pathway. Arrows are two-way because the pipeline did not curate directions.

- 3-oxopropanoate + L-glutamate <-> beta-alanine zwitterion + 2-oxoglutarate in the intracellular. beta-alanine:2-oxoglutarate aminotransferase (EC 2.6.1.19, 2.6.1.55), encoded by LEGAS_RS06640 or MetaCyc_GHH1_1288_MONOMER. KEGG R00908.
- 3-oxopropanoate + L-alanine zwitterion <-> beta-alanine zwitterion + pyruvate in the intracellular. L-Alanine:3-oxopropanoate aminotransferase (EC 2.6.1.18), encoded by LEGAS_RS06640. KEGG R00907.
- H(+) + malonyl-CoA(5-) + ADP + phosphate <-> acetyl-CoA(4-) + ATP + bicarbonate in the intracellular. Acetyl-CoA:carbon-dioxide ligase (ADP-forming) (EC 6.4.1.2), encoded by accA or LEGAS_RS07485 or LEGAS_RS07490 or accB. KEGG R00742.
- ATP + propionate <-> propanoyl phosphate + ADP in the intracellular. ATP:propanoate phosphotransferase (EC 2.7.2.1, 2.7.2.15), encoded by LEGAS_RS05385 or LEGAS_RS07735 or MetaCyc_GHH1_1028_MONOMER or MetaCyc_GHH1_1029_MONOMER. KEGG R01353.
- CoA + propanoyl phosphate <-> propionyl-CoA(4-) + phosphate in the intracellular. propanoyl-CoA:phosphate propanoyltransferase (EC 2.3.1.8, 2.3.1.n10), encoded by pta. KEGG R00921.
- H(+) + NADH(2-) + 2-oxobutanoate <-> 2-hydroxybutyrate + NAD(+) in the intracellular. 2-Hydroxybutyrate:NAD+ oxidoreductase (EC 1.1.1.27), encoded by LEGAS_RS09165. KEGG R01000.

Genes: LEGAS_RS06640, MetaCyc_GHH1_1288_MONOMER, accA, LEGAS_RS07485, LEGAS_RS07490, accB, pta, LEGAS_RS05385, LEGAS_RS07735, MetaCyc_GHH1_1028_MONOMER, MetaCyc_GHH1_1029_MONOMER, LEGAS_RS09165